gapfilled_cpd15533_c0 (C-CoMP-STC/GEM-mit1002): Glycolysis / Gluconeogenesis
Organism: an organism or community that the file does not name
23 reactions and 27 genes.
The model file names no subsystems; reactions are grouped by the subsystem or pathway that their identifiers have in BiGG, VMH, KEGG or MetaCyc, so a group may be only a fragment of its pathway.

reaction | equation | compartment | EC | gene rule | PMID
rxn00247_c0: ATP:oxaloacetate carboxy-lyase (transphosphorylating;phosphoenolpyruvate-forming) | ATP + Oxaloacetate → ADP + CO2 + Phosphoenolpyruvate | cytosol | 4.1.1.49 | 3851 | -
rxn00459_c0: 2-phospho-D-glycerate hydro-lyase (phosphoenolpyruvate-forming) | 2-Phospho-D-glycerate ⇌ H2O + Phosphoenolpyruvate | cytosol | 4.2.1.11 | 927 | -
rxn00305_c0: GTP:oxaloacetate carboxy-lyase (adding GTP;phosphoenolpyruvate-forming) | Oxaloacetate + GTP ⇌ CO2 + GDP + Phosphoenolpyruvate | cytosol | 4.1.1.32 | - | -
rxn02380_c0: beta-D-Glucose 6-phosphate ketol-isomerase | beta-D-Glucose 6-phosphate ⇌ D-fructose-6-phosphate | cytosol | 5.3.1.9 | 2977 | -
rxn00499_c0: (S)-Lactate:NAD+ oxidoreductase | NAD + L-Lactate ⇌ NADH + Pyruvate + H+ | cytosol | 1.1.1.27 | 3189 or 3602 or 3221 | -
rxn00148_c0: ATP:pyruvate 2-O-phosphotransferase | ATP + Pyruvate → ADP + Phosphoenolpyruvate + H+ | cytosol | 2.7.1.40 | 2326 | -
rxn00011_c0: pyruvate:thiamin diphosphate acetaldehydetransferase (decarboxylating) | Pyruvate + TPP + H+ → CO2 + 2-Hydroxyethyl-ThPP | cytosol | 1.2.4.1, 2.2.1.6, 4.1.1.1 | (488 and 487) or 2900 | -
rxn02342_c0: 2-(alpha-Hydroxyethyl)thiamine diphosphate:lipoamide | Lipoamide + 2-Hydroxyethyl-ThPP ⇌ TPP + S-Acetyldihydrolipoamide | cytosol | 1.2.4.1 | 2900 | -
rxn01871_c0: acetyl-CoA:enzyme N6-(dihydrolipoyl)lysine S-acetyltransferase | Acetyl-CoA + Dihydrolipoamide ⇌ CoA + S-Acetyldihydrolipoamide | cytosol | 2.3.1.12 | 2899 | -
rxn13974_c0: pyruvate:ferredoxin 2-oxidoreductase (CoA-acetylating) | CO2 + Acetyl-CoA + H+ + 2 Reducedferredoxin ⇌ CoA + Pyruvate + 2 Oxidizedferredoxin | cytosol | 1.2.7.-, 1.2.7.1 | - | -
rxn01106_c0: 2-Phospho-D-glycerate 2,3-phosphomutase | 2-Phospho-D-glycerate ⇌ 3-Phosphoglycerate | cytosol | 5.4.2.1, 5.4.2.11, 5.4.2.12 | 360 | -
rxn01100_c0: ATP:3-phospho-D-glycerate 1-phosphotransferase | ATP + 3-Phosphoglycerate ⇌ ADP + 1,3-Bisphospho-D-glycerate | cytosol | 2.7.2.3 | 841 | -
rxn00781_c0: D-Glyceraldehyde-3-phosphate:NAD+ oxidoreductase(phosphorylating) | NAD + Phosphate + Glyceraldehyde3-phosphate ⇌ NADH + H+ + 1,3-Bisphospho-D-glycerate | cytosol | 1.2.1.12, 1.2.1.59 | 2318 | -
rxn00782_c0: D-Glyceraldehyde-3-phosphate:NADP+ oxidoreductase(phosphorylating) | NADPH + H+ + 1,3-Bisphospho-D-glycerate → NADP + Phosphate + Glyceraldehyde3-phosphate | cytosol | 1.2.1.13, 1.2.1.59 | 2311 | -
rxn00747_c0: D-glyceraldehyde-3-phosphate aldose-ketose-isomerase | Glyceraldehyde3-phosphate ⇌ Glycerone-phosphate | cytosol | 5.3.1.1 | 1791 | -
rxn00779_c0: D-glyceraldehyde 3-phosphate:NADP+ oxidoreductase | H2O + NADP + Glyceraldehyde3-phosphate ⇌ NADPH + 2 H+ + 3-Phosphoglycerate | cytosol | 1.2.1.9 | - | -
rxn00543_c0: Ethanol:NAD+ oxidoreductase | NAD + Ethanol ⇌ NADH + H+ + Acetaldehyde | cytosol | 1.1.1.1, 1.1.1.71 | 616 or 1394 or 3149 or 358 or 1446 | -
rxn00506_c0: Acetaldehyde:NAD+ oxidoreductase | H2O + NAD + Acetaldehyde → NADH + Acetate + 2 H+ | cytosol | 1.2.1.3, 1.2.1.5 | 517 or 3212 | -
rxn00175_c0: Acetate:CoA ligase (AMP-forming) | ATP + CoA + Acetate → PPi + AMP + Acetyl-CoA + H+ | cytosol | 6.2.1.1 | 3404 | -
rxn00507_c0: Acetaldehyde:NADP+ oxidoreductase | H2O + NADP + Acetaldehyde ⇌ NADPH + Acetate + 2 H+ | cytosol | 1.2.1.3, 1.2.1.4, 1.2.1.5 | 2377 | -
rxn00536_c0: Ethanol:NADP+ oxidoreductase | NADP + Ethanol ⇌ NADPH + H+ + Acetaldehyde | cytosol | 1.1.1.2, 1.1.1.71 | - | -
rxn00704_c0: alpha-D-Glucose 1-phosphate 1,6-phosphomutase | Glucose-1-phosphate ⇌ D-glucose-6-phosphate | cytosol | 5.4.2.2, 5.4.2.5 | 1472 | -
rxn01171_c0: D-glucose 1-epimerase | D-Glucose ⇌ beta-D-Glucose | cytosol | 5.1.3.3 | 180 | -